AGORA2 Salmonella enterica subsp enterica serovar Paratyphi A str AKU 12601: Fructose and mannose metabolism
Organism: Salmonella enterica subsp enterica serovar Paratyphi A str AKU 12601
19 reactions and 20 genes.

reaction | equation | compartment | EC | gene rule | PMID
D-Fructose 1-Phosphate D-Glyceraldehyde-3-Phosphate-Lyase | D-Fructose 1-phosphate <-> Dihydroxyacetone phosphate + D-Glyceraldehyde | cytosol | 4.1.2.13 | SSPA_RS14880 | -
L-fuculose 1-phosphate aldolase | L-Fuculose 1-phosphate <-> Dihydroxyacetone phosphate + (S)-lactaldehyde | cytosol | 4.1.2.17 | SSPA_RS14390 | -
Rhamnulose-1-phosphate aldolase | L-Rhamnulose 1-phosphate <-> Dihydroxyacetone phosphate + (S)-lactaldehyde | cytosol | 4.1.2.19 | SSPA_RS19675 | -
L-fucose isomerase | L-fucose <-> L-fuculose | cytosol | 5.3.1.25 | SSPA_RS14400 | -
L-fuculokinase | ATP + L-fuculose -> ADP + L-Fuculose 1-phosphate + proton | cytosol | 2.7.1.51 | SSPA_RS14405 | -
Hexokinase (D-Mannose:ATP) | ATP + D-Mannose -> ADP + proton + D-Mannose 6-phosphate | cytosol | 2.7.1.1, 2.7.1.7 | - | -
Mannose-6-Phosphate Isomerase | D-Mannose 6-phosphate <-> D-Fructose 6-phosphate | cytosol | 5.3.1.8 | SSPA_RS03905 or SSPA_RS06935 or SSPA_RS03795 or SSPA_RS19805 | -
mannitol-1-phosphate 5-dehydrogenase | D-Mannitol 1-phosphate + Nicotinamide adenine dinucleotide <-> D-Fructose 6-phosphate + proton + Nicotinamide adenine dinucleotide - reduced | cytosol | 1.1.1.17 | SSPA_RS17910 | -
sorbitol-6-phosphate dehydrogenase | Nicotinamide adenine dinucleotide + D-Sorbitol 6-phosphate <-> D-Fructose 6-phosphate + proton + Nicotinamide adenine dinucleotide - reduced | cytosol | 1.1.1.140 | SSPA_RS13660 | -
Phosphomannomutase | D-Mannose 1-phosphate <-> D-Mannose 6-phosphate | cytosol | 5.4.2.8 | SSPA_RS03800 or SSPA_RS03910 | -
Mannose-1-Phosphate Guanylyltransferase (GDP) | GDP + proton + D-Mannose 1-phosphate -> GDP-alpha-D-mannose(2-) + hydrogenphosphate | cytosol | 2.7.7.22 | SSPA_RS03905 or SSPA_RS03795 | -
GDP-D-Mannose Dehydratase | GDP-alpha-D-mannose(2-) -> GDP-4-dehydro-6-deoxy-alpha-D-mannose(2-) + Water | cytosol | 4.2.1.47 | SSPA_RS03775 | -
GDP-L-Fucose Synthase | GDP-4-dehydro-6-deoxy-alpha-D-mannose(2-) + proton + Nicotinamide adenine dinucleotide phosphate - reduced -> GDP-L-fucose(2-) + Nicotinamide adenine dinucleotide phosphate | cytosol | 1.1.1.271 | SSPA_RS03780 | -
Alpha-galactosidase (EC 3.2.1.22) | Water + mannotriose (beta-1,4) <-> D-Galactose + Melibiose | cytosol | 3.2.1.22 | SSPA_RS20825 | -
L-rhamnose isomerase | L-Rhamnose <-> L-Rhamnulose | cytosol | 5.3.1.14 | SSPA_RS19680 | -
rhamnulokinase | ATP + L-Rhamnulose -> ADP + proton + L-Rhamnulose 1-phosphate | cytosol | 2.7.1.5 | SSPA_RS19685 | -
D-Sorbitol Dehydrogenase (D-Fructose Producing) | Nicotinamide adenine dinucleotide + D-glucitol -> D-Fructose + proton + Nicotinamide adenine dinucleotide - reduced | cytosol | 1.1.1.14, 1.1.1.15 | - | -
Hexokinase (D-Fructose:ATP) | ATP + D-Fructose -> ADP + D-Fructose 6-phosphate + proton | cytosol | 2.7.1.1, 2.7.1.4 | SSPA_RS19785 | -
xylose isomerase | D-glucose <-> D-Fructose | cytosol | 5.3.1.5 | SSPA_RS17780 | -

Genes: SSPA_RS14880, SSPA_RS14400, SSPA_RS14405, SSPA_RS14390, SSPA_RS03780, SSPA_RS03775, SSPA_RS19785, SSPA_RS17910, SSPA_RS03905, SSPA_RS03795, SSPA_RS06935, SSPA_RS19805, SSPA_RS20825, SSPA_RS03800, SSPA_RS03910, SSPA_RS19680, SSPA_RS19685, SSPA_RS19675, SSPA_RS13660, SSPA_RS17780